Pathway: Carbon metabolism - Cereibacter sphaeroides ATCC 17025
KEGG pathway rsq01200
Organism: Cereibacter sphaeroides ATCC 17025 (Prokaryotes > Bacteria > Alphaproteobacteria > Cereibacter)
Derived from the reference map by orthology, which does not show that the pathway is active here.
Class: Pathway map

[Ethylmalonyl pathway (module M00373, complete in this genome)]
1) Acetyl-CoA <=> Acetoacetyl-CoA. 2 Acetyl-CoA <=> CoA + Acetoacetyl-CoA (R00238, EC 2.3.1.9). Catalysed by acetyl-CoA C-acetyltransferase: Rsph17025_0012, Rsph17025_2295, Rsph17025_2466, Rsph17025_3940.
2) Acetoacetyl-CoA <=> (R)-3-Hydroxybutanoyl-CoA. (R)-3-Hydroxybutanoyl-CoA + NADP+ <=> Acetoacetyl-CoA + NADPH + H+ (R01977, EC 1.1.1.36). Catalysed by acetoacetyl-CoA reductase: Rsph17025_2467.
3) (R)-3-Hydroxybutanoyl-CoA <=> Crotonoyl-CoA. (R)-3-Hydroxybutanoyl-CoA <=> Crotonoyl-CoA + H2O (R03027, EC 4.2.1.55). Catalysed by 3-hydroxybutyryl-CoA dehydratase: Rsph17025_2195.
4) Crotonoyl-CoA => (2S)-Ethylmalonyl-CoA. (2S)-Ethylmalonyl-CoA + NADP+ <=> Crotonoyl-CoA + CO2 + NADPH + H+ (R09291, EC 1.3.1.85). Catalysed by crotonyl-CoA carboxylase/reductase: Rsph17025_3009.
5) (2S)-Ethylmalonyl-CoA <=> (2R)-Ethylmalonyl-CoA (R09979, EC 5.1.99.1). Catalysed by methylmalonyl-CoA/ethylmalonyl-CoA epimerase: Rsph17025_0368.
6) (2R)-Ethylmalonyl-CoA <=> (2S)-Methylsuccinyl-CoA (R09292, EC 5.4.99.63). Catalysed by ethylmalonyl-CoA mutase: Rsph17025_3008.
7) (2S)-Methylsuccinyl-CoA => 2-Methylfumaryl-CoA. (2S)-Methylsuccinyl-CoA + Electron-transferring flavoprotein <=> 2-Methylfumaryl-CoA + Reduced electron-transferring flavoprotein (R09293, EC 1.3.8.12). Catalysed by (2S)-methylsuccinyl-CoA dehydrogenase: Rsph17025_2567.
8) 2-Methylfumaryl-CoA <=> L-erythro-3-Methylmalyl-CoA. L-erythro-3-Methylmalyl-CoA <=> 2-Methylfumaryl-CoA + H2O (R05076, EC 4.2.1.148). Catalysed by 2-methylfumaryl-CoA hydratase: Rsph17025_0085.
9) L-erythro-3-Methylmalyl-CoA <=> Propanoyl-CoA + Glyoxylate. Propanoyl-CoA + Glyoxylate <=> L-erythro-3-Methylmalyl-CoA (R00934, EC 4.1.3.24). Catalysed by malyl-CoA/(S)-citramalyl-CoA lyase: Rsph17025_2481.
10) Glyoxylate <=> L-Malyl-CoA. L-Malyl-CoA <=> Acetyl-CoA + Glyoxylate (R00473, EC 4.1.3.24). Catalysed by malyl-CoA/(S)-citramalyl-CoA lyase: Rsph17025_2481.
11) L-Malyl-CoA => (S)-Malate. L-Malyl-CoA + H2O <=> (S)-Malate + CoA (R10612, EC 3.1.2.30). Catalysed by (3S)-malyl-CoA thioesterase: Rsph17025_0082.
12) From the product of step 9: Propanoyl-CoA => (S)-Methylmalonyl-CoA. ATP + Propanoyl-CoA + HCO3- <=> ADP + Orthophosphate + (S)-Methylmalonyl-CoA (R01859, EC 6.4.1.3). Catalysed by propionyl-CoA carboxylase alpha subunit: Rsph17025_2302; propionyl-CoA carboxylase beta subunit: Rsph17025_2305.
13) (S)-Methylmalonyl-CoA => (R)-Methylmalonyl-CoA. (R)-Methylmalonyl-CoA <=> (S)-Methylmalonyl-CoA (R02765, EC 5.1.99.1). Catalysed by methylmalonyl-CoA/ethylmalonyl-CoA epimerase: Rsph17025_0368.
14) (R)-Methylmalonyl-CoA <=> Succinyl-CoA (R00833, EC 5.4.99.2). Catalysed by methylmalonyl-CoA mutase: Rsph17025_2300.

[Reductive pentose phosphate cycle (Calvin cycle) (module M00165, complete in this genome)]
1) CO2 + D-Ribulose 1,5-bisphosphate => 3-Phospho-D-glycerate. D-Ribulose 1,5-bisphosphate + CO2 + H2O <=> 2 3-Phospho-D-glycerate (R00024, EC 4.1.1.39). Catalysed by ribulose-bisphosphate carboxylase large chain: Rsph17025_2712, Rsph17025_4020, Rsph17025_4063; ribulose-bisphosphate carboxylase small chain: Rsph17025_2711, Rsph17025_4064.
2) 3-Phospho-D-glycerate <=> 3-Phospho-D-glyceroyl phosphate. ATP + 3-Phospho-D-glycerate <=> ADP + 3-Phospho-D-glyceroyl phosphate (R01512, EC 2.7.2.3). Catalysed by phosphoglycerate kinase: Rsph17025_1097.
3) 3-Phospho-D-glyceroyl phosphate <=> D-Glyceraldehyde 3-phosphate. D-Glyceraldehyde 3-phosphate + Orthophosphate + NAD+ <=> 3-Phospho-D-glyceroyl phosphate + NADH + H+ (R01061, EC 1.2.1.12). Catalysed by glyceraldehyde 3-phosphate dehydrogenase (phosphorylating): Rsph17025_1387, Rsph17025_4018.
4) D-Glyceraldehyde 3-phosphate <=> Glycerone phosphate (R01015, EC 5.3.1.1). Catalysed by triosephosphate isomerase (TIM): Rsph17025_0343.
5) D-Glyceraldehyde 3-phosphate + Glycerone phosphate <=> D-Fructose 1,6-bisphosphate. D-Fructose 1,6-bisphosphate <=> Glycerone phosphate + D-Glyceraldehyde 3-phosphate (R01068, EC 4.1.2.13). Catalysed by fructose-bisphosphate aldolase, class II: Rsph17025_2713, Rsph17025_4019; fructose-bisphosphate aldolase, class I: Rsph17025_1096.
6) D-Fructose 1,6-bisphosphate => D-Fructose 6-phosphate. D-Fructose 1,6-bisphosphate + H2O <=> D-Fructose 6-phosphate + Orthophosphate (R00762, EC 3.1.3.11). Catalysed by fructose-1,6-bisphosphatase I: Rsph17025_2715, Rsph17025_4015; fructose-1,6-bisphosphatase II / sedoheptulose-1,7-bisphosphatase: Rsph17025_0833.
7) D-Fructose 6-phosphate + D-Glyceraldehyde 3-phosphate <=> D-Erythrose 4-phosphate + D-Xylulose 5-phosphate (R01067, EC 2.2.1.1). Catalysed by transketolase: Rsph17025_0889, Rsph17025_4017.
8) D-Erythrose 4-phosphate + Glycerone phosphate => Sedoheptulose 1,7-bisphosphate. Sedoheptulose 1,7-bisphosphate <=> Glycerone phosphate + D-Erythrose 4-phosphate (R01829, EC 4.1.2.13). Catalysed by fructose-bisphosphate aldolase, class II: Rsph17025_2713, Rsph17025_4019; fructose-bisphosphate aldolase, class I: Rsph17025_1096.
9) From the product of step 7: D-Erythrose 4-phosphate + D-Fructose 6-phosphate <=> Sedoheptulose 7-phosphate + D-Glyceraldehyde 3-phosphate. Sedoheptulose 7-phosphate + D-Glyceraldehyde 3-phosphate <=> D-Erythrose 4-phosphate + D-Fructose 6-phosphate (R08575, EC 2.2.1.2). Catalysed by transaldolase: Rsph17025_1224.
10) From the product of step 8: Sedoheptulose 1,7-bisphosphate => Sedoheptulose 7-phosphate. Sedoheptulose 1,7-bisphosphate + H2O <=> Sedoheptulose 7-phosphate + Orthophosphate (R01845, EC 3.1.3.11, 3.1.3.37). Catalysed by fructose-1,6-bisphosphatase II / sedoheptulose-1,7-bisphosphatase: Rsph17025_0833.
11) Sedoheptulose 7-phosphate + D-Glyceraldehyde 3-phosphate <=> D-Ribose 5-phosphate + D-Xylulose 5-phosphate (R01641, EC 2.2.1.1). Catalysed by transketolase: Rsph17025_0889, Rsph17025_4017.
12) D-Ribose 5-phosphate <=> D-Ribulose 5-phosphate (R01056, EC 5.3.1.6). Catalysed by ribose 5-phosphate isomerase A: Rsph17025_0883.
13) From the product of step 11: D-Xylulose 5-phosphate <=> D-Ribulose 5-phosphate. D-Ribulose 5-phosphate <=> D-Xylulose 5-phosphate (R01529, EC 5.1.3.1). Catalysed by ribulose-phosphate 3-epimerase: Rsph17025_1512.
14) D-Ribulose 5-phosphate => D-Ribulose 1,5-bisphosphate. ATP + D-Ribulose 5-phosphate <=> ADP + D-Ribulose 1,5-bisphosphate (R01523, EC 2.7.1.19). Catalysed by phosphoribulokinase: Rsph17025_2714, Rsph17025_4016.

[Glycolysis (Embden-Meyerhof pathway), glucose => pyruvate (module M00001, complete in this genome)]
1) alpha-D-Glucose => alpha-D-Glucose 6-phosphate. ATP + alpha-D-Glucose <=> ADP + alpha-D-Glucose 6-phosphate (R01786, EC 2.7.1.2). Catalysed by glucokinase: Rsph17025_1145.
2) alpha-D-Glucose 6-phosphate <=> D-Fructose 6-phosphate (R13199, EC 5.3.1.9). Catalysed by glucose-6-phosphate isomerase: Rsph17025_1776.
3) D-Fructose 6-phosphate => D-Fructose 1,6-bisphosphate. ATP + D-Fructose 6-phosphate <=> ADP + D-Fructose 1,6-bisphosphate (R00756, EC 2.7.1.11). Catalysed by 6-phosphofructokinase 2: Rsph17025_1592.
4) D-Fructose 1,6-bisphosphate <=> Glycerone phosphate + D-Glyceraldehyde 3-phosphate. Reaction R01068 (Rsph17025_2713, Rsph17025_4019, Rsph17025_1096), as in step 5 of module M00165.
5) Glycerone phosphate <=> D-Glyceraldehyde 3-phosphate. Reaction R01015 (Rsph17025_0343), as in step 4 of module M00165.
6) D-Glyceraldehyde 3-phosphate <=> 3-Phospho-D-glyceroyl phosphate. Reaction R01061 (Rsph17025_1387, Rsph17025_4018), as in step 3 of module M00165.
7) 3-Phospho-D-glyceroyl phosphate <=> 3-Phospho-D-glycerate. Reaction R01512 (Rsph17025_1097), as in step 2 of module M00165.
8) 3-Phospho-D-glycerate <=> 2-Phospho-D-glycerate. 2-Phospho-D-glycerate <=> 3-Phospho-D-glycerate (R01518, EC 5.4.2.12). Catalysed by 2,3-bisphosphoglycerate-independent phosphoglycerate mutase: Rsph17025_2981.
9) 2-Phospho-D-glycerate <=> Phosphoenolpyruvate. 2-Phospho-D-glycerate <=> Phosphoenolpyruvate + H2O (R00658, EC 4.2.1.11). Catalysed by enolase 1/2/3: Rsph17025_0930.
10) Phosphoenolpyruvate => Pyruvate. ATP + Pyruvate <=> ADP + Phosphoenolpyruvate (R00200, EC 2.7.1.40). Catalysed by pyruvate kinase: Rsph17025_2486.

[Citrate cycle (TCA cycle, Krebs cycle) (module M00009, complete in this genome)]
1) Acetyl-CoA + Oxaloacetate <=> Citrate. Citrate + CoA <=> Acetyl-CoA + H2O + Oxaloacetate (R00351, EC 2.3.3.1). Catalysed by citrate synthase: Rsph17025_3091.
2) Citrate => Isocitrate. Citrate <=> cis-Aconitate + H2O (R01325, EC 4.2.1.3). Catalysed by aconitate hydratase: Rsph17025_0464. Then: Isocitrate <=> cis-Aconitate + H2O (R01900, EC 4.2.1.3). Catalysed by aconitate hydratase: Rsph17025_0464. Alternatively: Citrate <=> Isocitrate (R01324, EC 4.2.1.3). Catalysed by aconitate hydratase: Rsph17025_0464.
3) Isocitrate => 2-Oxoglutarate. Isocitrate + NADP+ <=> Oxalosuccinate + NADPH + H+ (R01899, EC 1.1.1.42). Catalysed by isocitrate dehydrogenase: Rsph17025_2367, Rsph17025_3039. Then: Oxalosuccinate <=> 2-Oxoglutarate + CO2 (R00268, EC 1.1.1.42). Catalysed by isocitrate dehydrogenase: Rsph17025_2367, Rsph17025_3039. Alternatively: Isocitrate + NADP+ <=> 2-Oxoglutarate + CO2 + NADPH + H+ (R00267, EC 1.1.1.42). Catalysed by isocitrate dehydrogenase: Rsph17025_2367, Rsph17025_3039.
4) 2-Oxoglutarate + Enzyme N6-(lipoyl)lysine => [Dihydrolipoyllysine-residue succinyltransferase] S-succinyldihydrolipoyllysine. 2-Oxoglutarate + Thiamin diphosphate <=> 3-Carboxy-1-hydroxypropyl-ThPP + CO2 (R00621, EC 1.2.4.2). Catalysed by 2-oxoglutarate dehydrogenase E1 component: Rsph17025_0077. Then: 3-Carboxy-1-hydroxypropyl-ThPP + Enzyme N6-(lipoyl)lysine <=> [Dihydrolipoyllysine-residue succinyltransferase] S-succinyldihydrolipoyllysine + Thiamin diphosphate (R03316, EC 1.2.4.2). Catalysed by 2-oxoglutarate dehydrogenase E1 component: Rsph17025_0077. Alternatively: 2-Oxoglutarate + Enzyme N6-(lipoyl)lysine <=> [Dihydrolipoyllysine-residue succinyltransferase] S-succinyldihydrolipoyllysine + CO2 (R01700, EC 1.2.4.2). Catalysed by 2-oxoglutarate dehydrogenase E1 component: Rsph17025_0077.
5) [Dihydrolipoyllysine-residue succinyltransferase] S-succinyldihydrolipoyllysine => Succinyl-CoA + Enzyme N6-(dihydrolipoyl)lysine. Succinyl-CoA + Enzyme N6-(dihydrolipoyl)lysine <=> CoA + [Dihydrolipoyllysine-residue succinyltransferase] S-succinyldihydrolipoyllysine (R02570, EC 2.3.1.61). Catalysed by 2-oxoglutarate dehydrogenase E2 component (dihydrolipoamide succinyltransferase): Rsph17025_0076.
6) Enzyme N6-(dihydrolipoyl)lysine => Enzyme N6-(lipoyl)lysine. Enzyme N6-(dihydrolipoyl)lysine + NAD+ <=> Enzyme N6-(lipoyl)lysine + NADH + H+ (R07618, EC 1.8.1.4). Catalysed by dihydrolipoyl dehydrogenase: Rsph17025_0074, Rsph17025_1847.
7) Succinyl-CoA <=> Succinate. ATP + Succinate + CoA <=> ADP + Orthophosphate + Succinyl-CoA (R00405, EC 6.2.1.5). Catalysed by succinyl-CoA synthetase alpha subunit: Rsph17025_0078; succinyl-CoA synthetase beta subunit: Rsph17025_0079. Alternatively: Succinyl-CoA + Acetate <=> Acetyl-CoA + Succinate (R10343, EC 2.8.3.18). Catalysed by succinyl-CoA:acetate CoA-transferase: Rsph17025_2183.
8) Succinate <=> Fumarate. Quinone + Succinate <=> Hydroquinone + Fumarate (R02164, EC 1.3.5.1). Catalysed by succinate dehydrogenase flavoprotein subunit: Rsph17025_0088; succinate dehydrogenase iron-sulfur subunit: Rsph17025_0091; succinate dehydrogenase cytochrome b subunit: Rsph17025_0086; succinate dehydrogenase membrane anchor subunit: Rsph17025_0087.
9) Fumarate <=> (S)-Malate. (S)-Malate <=> Fumarate + H2O (R01082, EC 4.2.1.2). Catalysed by fumarate hydratase, class II: Rsph17025_0721.
10) (S)-Malate <=> Oxaloacetate. (S)-Malate + NAD+ <=> Oxaloacetate + NADH + H+ (R00342, EC 1.1.1.37). Catalysed by malate dehydrogenase: Rsph17025_0080.

[Entner-Doudoroff pathway, glucose-6P => glyceraldehyde-3P + pyruvate (module M00008, complete in this genome)]
1) beta-D-Glucose 6-phosphate => D-Glucono-1,5-lactone 6-phosphate. beta-D-Glucose 6-phosphate + NADP+ <=> D-Glucono-1,5-lactone 6-phosphate + NADPH + H+ (R02736, EC 1.1.1.363, 1.1.1.49). Catalysed by glucose-6-phosphate 1-dehydrogenase: Rsph17025_1778.
2) D-Glucono-1,5-lactone 6-phosphate => 6-Phospho-D-gluconate. D-Glucono-1,5-lactone 6-phosphate + H2O <=> 6-Phospho-D-gluconate (R02035, EC 3.1.1.31). Catalysed by 6-phosphogluconolactonase: Rsph17025_1777.
3) 6-Phospho-D-gluconate => 2-Dehydro-3-deoxy-6-phospho-D-gluconate. 6-Phospho-D-gluconate <=> 2-Dehydro-3-deoxy-6-phospho-D-gluconate + H2O (R02036, EC 4.2.1.12). Catalysed by phosphogluconate dehydratase: Rsph17025_1181.
4) 2-Dehydro-3-deoxy-6-phospho-D-gluconate <=> D-Glyceraldehyde 3-phosphate + Pyruvate (R05605, EC 4.1.2.14). Catalysed by 2-dehydro-3-deoxyphosphogluconate aldolase / (4S)-4-hydroxy-2-oxoglutarate aldolase: Rsph17025_1180.

[Glycine cleavage system (module M00621, complete in this genome)]
1) Glycine + Lipoylprotein <=> [Protein]-S8-aminomethyldihydrolipoyllysine + CO2 (R03425, EC 1.4.4.2). Catalysed by glycine cleavage system P protein (glycine dehydrogenase): Rsph17025_2297.
2) [Protein]-S8-aminomethyldihydrolipoyllysine + Tetrahydrofolate <=> Dihydrolipoylprotein + 5,10-Methylenetetrahydrofolate + Ammonia (R04125, EC 2.1.2.10). Catalysed by glycine cleavage system T protein (aminomethyltransferase): Rsph17025_2299.
3) Dihydrolipoylprotein => Lipoylprotein. Dihydrolipoylprotein + NAD+ <=> Lipoylprotein + NADH + H+ (R03815, EC 1.8.1.4). Catalysed by dihydrolipoyl dehydrogenase: Rsph17025_0074, Rsph17025_1847.
4) From the substrate of step 2: Glycine + Tetrahydrofolate => Ammonia + 5,10-Methylenetetrahydrofolate. Glycine + Tetrahydrofolate + NAD+ <=> 5,10-Methylenetetrahydrofolate + Ammonia + CO2 + NADH + H+ (R01221, EC 1.4.1.27). Catalysed by glycine cleavage system P protein (glycine dehydrogenase): Rsph17025_2297; dihydrolipoyl dehydrogenase: Rsph17025_0074, Rsph17025_1847; glycine cleavage system T protein (aminomethyltransferase): Rsph17025_2299; glycine cleavage system H protein: Rsph17025_2298.

[Serine biosynthesis, glycerate-3P => serine (module M00020, complete in this genome)]
1) 3-Phospho-D-glycerate => 3-Phosphonooxypyruvate. 3-Phospho-D-glycerate + NAD+ <=> 3-Phosphonooxypyruvate + NADH + H+ (R01513, EC 1.1.1.95). Catalysed by D-3-phosphoglycerate dehydrogenase / 2-oxoglutarate reductase: Rsph17025_0010, Rsph17025_2050.
2) 3-Phosphonooxypyruvate => O-Phospho-L-serine. O-Phospho-L-serine + 2-Oxoglutarate <=> 3-Phosphonooxypyruvate + L-Glutamate (R04173, EC 2.6.1.52). Catalysed by phosphoserine aminotransferase: Rsph17025_0009.
3) O-Phospho-L-serine => L-Serine. O-Phospho-L-serine + H2O <=> L-Serine + Orthophosphate (R00582, EC 3.1.3.3). Catalysed by phosphoserine phosphatase: Rsph17025_0008.

[Cysteine biosynthesis, serine => cysteine (module M00021, complete in this genome)]
1) L-Serine => O-Acetyl-L-serine. L-Serine + Acetyl-CoA <=> O-Acetyl-L-serine + CoA (R00586, EC 2.3.1.30). Catalysed by serine O-acetyltransferase: Rsph17025_0756, Rsph17025_1091, Rsph17025_3892.
2) O-Acetyl-L-serine + Hydrogen sulfide => L-Cysteine. O-Acetyl-L-serine + Hydrogen sulfide <=> L-Cysteine + Acetate (R00897, EC 2.5.1.47). Catalysed by cysteine synthase: Rsph17025_0819, Rsph17025_2921.

[Phosphate acetyltransferase-acetate kinase pathway, acetyl-CoA => acetate (module M00579, complete in this genome)]
1) Acetyl-CoA <=> Acetyl phosphate. Acetyl-CoA + Orthophosphate <=> CoA + Acetyl phosphate (R00230, EC 2.3.1.8). Catalysed by phosphate acetyltransferase: Rsph17025_2693.
2) Acetyl phosphate <=> Acetate. ATP + Acetate <=> ADP + Acetyl phosphate (R00315, EC 2.7.2.1). Catalysed by acetate kinase: Rsph17025_2692.

[CAM (Crassulacean acid metabolism), light (module M00169, complete in this genome)]
1) (S)-Malate <=> Pyruvate + CO2. (S)-Malate + NADP+ <=> Pyruvate + CO2 + NADPH + H+ (R00216, EC 1.1.1.40). Catalysed by malate dehydrogenase (oxaloacetate-decarboxylating)(NADP+): Rsph17025_0274, Rsph17025_2654.
2) Pyruvate => Phosphoenolpyruvate. ATP + Pyruvate + Orthophosphate <=> AMP + Phosphoenolpyruvate + Diphosphate (R00206, EC 2.7.9.1). Catalysed by pyruvate, orthophosphate dikinase: Rsph17025_0645.

[3-Hydroxypropionate bi-cycle (module M00376, partly present)]
1) Acetyl-CoA => Malonyl-CoA. ATP + Acetyl-CoA + HCO3- <=> ADP + Orthophosphate + Malonyl-CoA (R00742, EC 6.4.1.2). Catalysed by acetyl-CoA carboxylase, biotin carboxylase subunit: Rsph17025_1454; acetyl-CoA carboxylase carboxyl transferase subunit alpha: Rsph17025_2479; acetyl-CoA carboxylase carboxyl transferase subunit beta: Rsph17025_2986; acetyl-CoA carboxylase biotin carboxyl carrier protein: Rsph17025_1455.
2) Malonyl-CoA => 3-Oxopropanoate. Reaction R00740. No gene is listed for this step.
3) 3-Oxopropanoate => 3-Hydroxypropanoate. Reaction R09289. No gene is listed for this step.
4) 3-Hydroxypropanoate => 3-Hydroxypropionyl-CoA. Reaction R09286. No gene is listed for this step.
5) 3-Hydroxypropionyl-CoA => Propenoyl-CoA. 3-Hydroxypropionyl-CoA <=> Propenoyl-CoA + H2O (R03045, EC 4.2.1.17). Catalysed by 3-hydroxyacyl-CoA dehydrogenase / enoyl-CoA hydratase / 3-hydroxybutyryl-CoA epimerase: Rsph17025_2296.
6) Propenoyl-CoA => Propanoyl-CoA. Reaction R00919. No gene is listed for this step.
7) Propanoyl-CoA => (S)-Methylmalonyl-CoA. Reaction R01859 (Rsph17025_2302, Rsph17025_2305), as in step 12 of module M00373.
8) (S)-Methylmalonyl-CoA => (R)-Methylmalonyl-CoA. Reaction R02765 (Rsph17025_0368), as in step 13 of module M00373.
9) (R)-Methylmalonyl-CoA => Succinyl-CoA. Reaction R00833 (Rsph17025_2300), as in step 14 of module M00373.
10) Succinyl-CoA <=> Succinate. Reaction R00406. No gene is listed for this step.
11) Succinate <=> Fumarate. Reaction R02164 (Rsph17025_0088, Rsph17025_0091, Rsph17025_0086, Rsph17025_0087), as in step 8 of module M00009.
12) Fumarate <=> (S)-Malate. Reaction R01082 (Rsph17025_0721), as in step 9 of module M00009.
13) (S)-Malate <=> L-Malyl-CoA. Reaction R00406. No gene is listed for this step.
14) L-Malyl-CoA <=> Acetyl-CoA + Glyoxylate. Reaction R00473 (Rsph17025_2481), as in step 10 of module M00373.
15) From the product of step 6: Propanoyl-CoA <=> L-erythro-3-Methylmalyl-CoA. Reaction R00934 (Rsph17025_2481), as in step 9 of module M00373.
16) L-erythro-3-Methylmalyl-CoA <=> 2-Methylfumaryl-CoA. Reaction R05076 (Rsph17025_0085), as in step 8 of module M00373.
17) 2-Methylfumaryl-CoA => 3-Methylfumaryl-CoA. Reaction R09283. No gene is listed for this step.
18) 3-Methylfumaryl-CoA => (3S)-Citramalyl-CoA. Reaction R09282. No gene is listed for this step.
19) (3S)-Citramalyl-CoA <=> Acetyl-CoA + Pyruvate (R00237, EC 4.1.3.25). Catalysed by malyl-CoA/(S)-citramalyl-CoA lyase: Rsph17025_2481.

[Photorespiration (module M00532, partly present)]
1) D-Ribulose 1,5-bisphosphate => 2-Phosphoglycolate + 3-Phospho-D-glycerate. D-Ribulose 1,5-bisphosphate + Oxygen <=> 3-Phospho-D-glycerate + 2-Phosphoglycolate (R03140, EC 4.1.1.39). Catalysed by ribulose-bisphosphate carboxylase large chain: Rsph17025_2712, Rsph17025_4020, Rsph17025_4063; ribulose-bisphosphate carboxylase small chain: Rsph17025_2711, Rsph17025_4064.
2) 2-Phosphoglycolate => Glycolate. Reaction R01334. No gene is listed for this step.
3) Glycolate + Oxygen => Glyoxylate + Hydrogen peroxide. Reaction R00475. No gene is listed for this step.
4) Hydrogen peroxide => Oxygen. 2 Hydrogen peroxide <=> Oxygen + 2 H2O (R00009, EC 1.11.1.6). Catalysed by catalase: Rsph17025_1896.
5) From the product of step 3: Glyoxylate + L-Glutamate => 2-Oxoglutarate + Glycine. Glycine + 2-Oxoglutarate <=> Glyoxylate + L-Glutamate (R00372, EC 2.6.1.44). Catalysed by alanine-glyoxylate transaminase / serine-glyoxylate transaminase / serine-pyruvate transaminase: Rsph17025_2018.
Alternative to step 5: Glyoxylate => Glycine. L-Alanine + Glyoxylate <=> Pyruvate + Glycine (R00369, EC 2.6.1.44). Catalysed by alanine-glyoxylate transaminase / serine-glyoxylate transaminase / serine-pyruvate transaminase: Rsph17025_2018.
6) Glycine => L-Serine. 5,10-Methylenetetrahydrofolate + Glycine + H2O <=> Tetrahydrofolate + L-Serine (R00945, EC 2.1.2.1). Catalysed by glycine hydroxymethyltransferase: Rsph17025_0354.
7) L-Serine + Glyoxylate <=> Hydroxypyruvate + Glycine (R00588, EC 2.6.1.45). Catalysed by alanine-glyoxylate transaminase / serine-glyoxylate transaminase / serine-pyruvate transaminase: Rsph17025_2018.
8) Hydroxypyruvate => D-Glycerate. Reaction R01388 or R01392. No gene is listed for this step.
9) D-Glycerate => 3-Phospho-D-glycerate. Reaction R01514. No gene is listed for this step.
10) From the product of step 7: Glycine => Ammonia. Reaction R01221 (Rsph17025_2297, Rsph17025_0074, Rsph17025_1847, Rsph17025_2299, Rsph17025_2298), as in step 4 of module M00621.

[Further reactions]
Crotonoyl-CoA <=> (S)-3-Hydroxybutanoyl-CoA. (S)-3-Hydroxybutanoyl-CoA <=> Crotonoyl-CoA + H2O (R03026, EC 4.2.1.150, 4.2.1.17). Catalysed by short-chain-enoyl-CoA hydratase: Rsph17025_2591; 3-hydroxyacyl-CoA dehydrogenase / enoyl-CoA hydratase / 3-hydroxybutyryl-CoA epimerase: Rsph17025_2296.
(S)-3-Hydroxybutanoyl-CoA <=> Acetoacetyl-CoA. (S)-3-Hydroxybutanoyl-CoA + NAD+ <=> Acetoacetyl-CoA + NADH + H+ (R01975, EC 1.1.1.35). Catalysed by 3-hydroxyacyl-CoA dehydrogenase / enoyl-CoA hydratase / 3-hydroxybutyryl-CoA epimerase: Rsph17025_2296; 3-hydroxyacyl-CoA dehydrogenase: Rsph17025_2834.
Pyruvate => Oxaloacetate. ATP + Pyruvate + HCO3- <=> ADP + Orthophosphate + Oxaloacetate (R00344, EC 6.4.1.1). Catalysed by pyruvate carboxylase: Rsph17025_0677.
D-Glycerate => 2-Phospho-D-glycerate. D-Glycerate + ATP <=> 2-Phospho-D-glycerate + ADP (R08572, EC 2.7.1.165). Catalysed by glycerate 2-kinase: Rsph17025_3906.
beta-D-Glucose 6-phosphate => D-Glucono-1,5-lactone 6-phosphate. beta-D-Glucose 6-phosphate + NAD+ <=> D-Glucono-1,5-lactone 6-phosphate + NADH + H+ (R10907, EC 1.1.1.363). Catalysed by glucose-6-phosphate 1-dehydrogenase: Rsph17025_1778.
Acetate => Acetyl-CoA. ATP + Acetate + CoA <=> AMP + Diphosphate + Acetyl-CoA (R00235, EC 6.2.1.1). Catalysed by acetyl-CoA synthetase: Rsph17025_0510, Rsph17025_0782.
Formate + Tetrahydrofolate => 10-Formyltetrahydrofolate. Tetrahydrofolate + Formate + ATP <=> ADP + Orthophosphate + 10-Formyltetrahydrofolate (R00943, EC 6.3.4.3). Catalysed by formate--tetrahydrofolate ligase: Rsph17025_0569.
10-Formyltetrahydrofolate => 5,10-Methenyltetrahydrofolate. 5,10-Methenyltetrahydrofolate + H2O <=> 10-Formyltetrahydrofolate + H+ (R01655, EC 3.5.4.9). Catalysed by methylenetetrahydrofolate dehydrogenase (NADP+) / methenyltetrahydrofolate cyclohydrolase: Rsph17025_0571.
5,10-Methenyltetrahydrofolate => 5,10-Methylenetetrahydrofolate. 5,10-Methylenetetrahydrofolate + NADP+ <=> 5,10-Methenyltetrahydrofolate + NADPH (R01220, EC 1.5.1.5). Catalysed by methylenetetrahydrofolate dehydrogenase (NADP+) / methenyltetrahydrofolate cyclohydrolase: Rsph17025_0571.
5,10-Methylenetetrahydrofolate => 5-Methyltetrahydrofolate. 5-Methyltetrahydrofolate + NAD+ <=> 5,10-Methylenetetrahydrofolate + NADH + H+ (R07168, EC 1.5.1.54). Catalysed by methylenetetrahydrofolate reductase (NADH): Rsph17025_1029, Rsph17025_2321.
Fumarate <=> Succinate. Fumarate + Coenzyme M + Coenzyme B <=> Succinate + Coenzyme M 7-mercaptoheptanoylthreonine-phosphate heterodisulfide (R10660, EC 1.3.4.1). Catalysed by fumarate reductase (CoM/CoB) subunit A: Rsph17025_1547.
3-Oxopropanoate => Acetyl-CoA. 3-Oxopropanoate + CoA + NAD+ <=> Acetyl-CoA + CO2 + NADH + H+ (R00705, EC 1.2.1.18, 1.2.1.27). Catalysed by malonate-semialdehyde dehydrogenase (acetylating) / methylmalonate-semialdehyde dehydrogenase: Rsph17025_1389.
3-Oxopropanoate => Acetyl-CoA. 3-Oxopropanoate + CoA + NADP+ <=> Acetyl-CoA + CO2 + NADPH + H+ (R00706, EC 1.2.1.18). Catalysed by malonate-semialdehyde dehydrogenase (acetylating) / methylmalonate-semialdehyde dehydrogenase: Rsph17025_1389.
Trimethylamine => 2-(Methylthio)ethanesulfonate. Trimethylamine + Coenzyme M <=> 2-(Methylthio)ethanesulfonate + Dimethylamine (R09124, EC 2.1.1.250). Catalysed by trimethylamine---corrinoid protein Co-methyltransferase: Rsph17025_1716.
2-Dehydro-3-deoxy-D-gluconate => 2-Dehydro-3-deoxy-6-phospho-D-gluconate. ATP + 2-Dehydro-3-deoxy-D-gluconate <=> ADP + 2-Dehydro-3-deoxy-6-phospho-D-gluconate (R01541, EC 2.7.1.45). Catalysed by 2-dehydro-3-deoxygluconokinase: Rsph17025_2414.
Oxaloacetate => Phosphoenolpyruvate. ATP + Oxaloacetate <=> ADP + Phosphoenolpyruvate + CO2 (R00341, EC 4.1.1.49). Catalysed by phosphoenolpyruvate carboxykinase (ATP): Rsph17025_2566.
D-Ribose 5-phosphate <=> 5-Phospho-alpha-D-ribose 1-diphosphate. ATP + D-Ribose 5-phosphate <=> AMP + 5-Phospho-alpha-D-ribose 1-diphosphate (R01049, EC 2.7.6.1). Catalysed by ribose-phosphate pyrophosphokinase: Rsph17025_2199, Rsph17025_3606.
2-Oxoglutarate <=> L-Glutamate. L-Glutamate + NADP+ + H2O <=> 2-Oxoglutarate + Ammonia + NADPH + H+ (R00248, EC 1.4.1.3). Catalysed by glutamate dehydrogenase (NAD(P)+): Rsph17025_0839.
(S)-Malate <=> Acetyl-CoA + Glyoxylate. (S)-Malate + CoA <=> Acetyl-CoA + H2O + Glyoxylate (R00472, EC 2.3.3.9). Catalysed by malate synthase: Rsph17025_3079.
Pyruvate => Acetyl-CoA. Pyruvate + CoA + NAD+ <=> Acetyl-CoA + CO2 + NADH + H+ (R00209, EC 1.2.1.104). Catalysed by pyruvate dehydrogenase E1 component subunit alpha: Rsph17025_1094; pyruvate dehydrogenase E1 component subunit beta: Rsph17025_1093; dihydrolipoyl dehydrogenase: Rsph17025_0074, Rsph17025_1847; pyruvate dehydrogenase E2 component (dihydrolipoyllysine-residue acetyltransferase): Rsph17025_1092.
(S)-3-Hydroxybutanoyl-CoA <=> Acetoacetyl-CoA. (S)-3-Hydroxybutanoyl-CoA + NADP+ <=> Acetoacetyl-CoA + NADPH + H+ (R01976, EC 1.1.1.157). Catalysed by 3-hydroxybutyryl-CoA dehydrogenase: Rsph17025_2559.
2-Oxoglutarate => Succinyl-CoA. 2-Oxoglutarate + CoA + NAD+ <=> Succinyl-CoA + CO2 + NADH + H+ (R08549, EC 1.2.1.105). Catalysed by 2-oxoglutarate dehydrogenase E1 component: Rsph17025_0077; dihydrolipoyl dehydrogenase: Rsph17025_0074, Rsph17025_1847; 2-oxoglutarate dehydrogenase E2 component (dihydrolipoamide succinyltransferase): Rsph17025_0076.
alpha-D-Glucose 6-phosphate <=> beta-D-Fructose 6-phosphate (R02740, EC 5.3.1.9). Catalysed by glucose-6-phosphate isomerase: Rsph17025_1776.
L-Serine => Ammonia + Pyruvate. L-Serine <=> Pyruvate + Ammonia (R00220, EC 4.3.1.17, 4.3.1.19). Catalysed by L-serine dehydratase: Rsph17025_0881; threonine dehydratase: Rsph17025_2244, Rsph17025_2649, Rsph17025_3175.
Formate => CO2. Formate + NAD+ <=> H+ + CO2 + NADH (R00519, EC 1.17.1.9). Catalysed by formate dehydrogenase major subunit: Rsph17025_2853; formate dehydrogenase iron-sulfur subunit: Rsph17025_2854; formate dehydrogenase subunit delta: Rsph17025_2851; formate dehydrogenase subunit gamma: Rsph17025_2855.
Formaldehyde => Formate. S-Formylglutathione + H2O <=> Formate + Glutathione (R00527, EC 3.1.2.12). Catalysed by S-formylglutathione hydrolase: Rsph17025_3123.
Formaldehyde => Formate. Glutathione + Formaldehyde <=> S-(Hydroxymethyl)glutathione (R06982, EC 4.4.1.22). Catalysed by S-(hydroxymethyl)glutathione synthase: Rsph17025_1948.
Formaldehyde => Formate. S-(Hydroxymethyl)glutathione + NAD+ <=> S-Formylglutathione + NADH + H+ (R06983, EC 1.1.1.284). Catalysed by S-(hydroxymethyl)glutathione dehydrogenase / alcohol dehydrogenase: Rsph17025_1947.

[Modules complete in this genome]
Serine biosynthesis, glycerate-3P => serine (M00020)
Cysteine biosynthesis, serine => cysteine (M00021)
Citrate cycle, first carbon oxidation, oxaloacetate => 2-oxoglutarate (M00010)
Citrate cycle, second carbon oxidation, 2-oxoglutarate => oxaloacetate (M00011)
Glycolysis, core module involving three-carbon compounds (M00002)
PRPP biosynthesis, ribose-5P => PRPP (M00005)
Glycolysis (Embden-Meyerhof pathway), glucose => pyruvate (M00001)
Pentose phosphate pathway, non-oxidative phase, fructose-6P => ribose-5P (M00007)
Entner-Doudoroff pathway, glucose-6P => glyceraldehyde-3P + pyruvate (M00008)
Citrate cycle (TCA cycle, Krebs cycle) (M00009)
Ethylmalonyl pathway (M00373)
Propanoyl-CoA metabolism, propanoyl-CoA => succinyl-CoA (M00741)
Glycine cleavage system (M00621)
Phosphate acetyltransferase-acetate kinase pathway, acetyl-CoA => acetate (M00579)
Pyruvate oxidation, pyruvate => acetyl-CoA (M00307)
Reductive pentose phosphate cycle (Calvin cycle) (M00165)
CAM (Crassulacean acid metabolism), light (M00169)
